Peptidoglycan biosynthesis in Arthrobacter sp. Leaf145
Subsystem of Arthrobacter_sp__Leaf145_SEED_model (roschlec/phdproject), a genome-scale metabolic model of Arthrobacter sp. Leaf145. It holds 7 reactions and 6 genes.
The model file names no subsystems; reactions are grouped by the subsystem or pathway that their identifiers have in BiGG, VMH, KEGG or MetaCyc, so a group may be only a fragment of its pathway.

- ATP + L-Lysine + UDP-N-acetylmuramoyl-L-alanyl-D-glutamate ⇌ ADP + Phosphate + H+ + UDP-N-acetylmuramoyl-L-alanyl-D-glutamyl-L-lysine in the cytosol_0. UDP N acetylmuramoyl L alanyl D glutamate L lysine gamma ligase ADP forming (EC 6.3.2.7), encoded by fig|1736274.4.peg.496.
- H2O + Bactoprenyl diphosphate → Phosphate + 2 H+ + Undecaprenylphosphate in the cytosol_0. Undecaprenyl-diphosphate phosphohydrolase (EC 3.6.1.27), encoded by fig|1736274.4.peg.2924.
- Undecaprenylphosphate + UDPMurAc(oyl-L-Ala-D-gamma-Glu-L-Lys-D-Ala-D-Ala) ⇌ UMP + MurAc(oyl-L-Ala-D-gamma-Glu-L-Lys-D-Ala-D-Ala)-diphospho- undecaprenol in the cytosol_0. UDPMurAcoyl L Ala D gamma Glu L Lys D Ala D Ala undecaprenyl phosphate phospho N acetylmuramoyl pentapeptide transferase (EC 2.7.8.13), encoded by fig|1736274.4.peg.4101.
- Undecaprenylphosphate + UDP-N-acetylmuramoyl-L-alanyl-D-glutamyl-6-carboxy-L-lysyl-D-alanyl- D-alanine ⇌ UMP + Undecaprenyl-diphospho-N-acetylmuramoyl-L-alanyl-D-glutamyl-meso-2-6-diaminopimeloyl-D-alanyl-D-alanine in the cytosol_0. UDP N acetylmuramoyl L alanyl gamma D glutamyl meso 2 6 diaminopimeloyl D alanyl D alanine undecaprenyl phosphate phospho N acetylmuramoyl pentapeptide transferase (EC 2.7.8.13), encoded by fig|1736274.4.peg.4101.
- UDP-N-acetylglucosamine + Undecaprenyl-diphospho-N-acetylmuramoyl-L-alanyl-D-glutamyl-meso-2-6-diaminopimeloyl-D-alanyl-D-alanine ⇌ UDP + Undecaprenyl-diphospho-N-acetylmuramoyl--N-acetylglucosamine-L-ala-D-glu-meso-2-6-diaminopimeloyl-D-ala-D-ala in the cytosol_0. UDP N acetyl D glucosamine undecaprenyl diphospho N acetylmuramoyl L alanyl gamma D glutamyl meso 2 6 diaminopimeloyl D alanyl D alanine 4 beta N acetylglucosaminlytransferase (EC 2.4.1.227), encoded by fig|1736274.4.peg.4098.
- UDP-N-acetylglucosamine + MurAc(oyl-L-Ala-D-gamma-Glu-L-Lys-D-Ala-D-Ala)-diphospho- undecaprenol ⇌ UDP + Undecaprenyl-diphospho-N-acetylmuramoyl-(N-acetylglucosamine)-L-alanyl-gamma-D-glutamyl-L-lysyl-D-alanyl-D-alanine in the cytosol_0. UDP N acetyl D glucosamine N acetyl alpha D muramyloyl L Ala gamma D Glu L Lys D Ala D Ala diphosphoundecaprenol 4 beta N acetylglucosaminlytransferase (EC 2.4.1.227), encoded by fig|1736274.4.peg.4098.
- ATP + NH3 + Undecaprenyl-diphospho-N-acetylmuramoyl-(N-acetylglucosamine)-L-alanyl-gamma-D-glutamyl-L-lysyl-D-alanyl-D-alanine → ADP + Phosphate + H+ + Undecaprenyl-diphospho-N-acetylmuramoyl-(N-acetylglucosamine)-L-alanyl-D-isoglutaminyl-L-lysyl-D-alanyl-D-alanine in the cytosol_0. Undecaprenyl diphospho N acetylmuramoyl N acetylglucosamine L alanyl gamma D glutamyl L lysyl D alanyl D alanine ammonia ligase ADP forming (EC 6.3.5.-), encoded by fig|1736274.4.peg.4077 or fig|1736274.4.peg.4072.

Genes: fig|1736274.4.peg.4098, fig|1736274.4.peg.4101, fig|1736274.4.peg.496, fig|1736274.4.peg.4077, fig|1736274.4.peg.4072, fig|1736274.4.peg.2924